Cardiolipin Biosynthesis CL(15:0/15:0/15:0/25:1(9Z)) (SMP0010524, PW011382)

Organism: Saccharomyces cerevisiae
Category: Metabolic

Steps:
1. Hydrogen Ion + Glycerone phosphate + NADPH => NADP + Glycerol 3-phosphate
2. (2E)-Hexadecenoyl-CoA + Glycerol 3-phosphate => Coenzyme A + 1-palmitoylglycerol 3-phosphate; catalysed by Glycerol-3-phosphate O-acyltransferase (GPT2, SCT1)
3. Palmityl-CoA + 1-palmitoylglycerol 3-phosphate => Coenzyme A + PA(15:0/15:0); catalysed by oleoyl-CoA: lysophosphatidate acyltransferase (LOA1, ALE1, TGL4, SLC1, TGL5)
4. Transport: PA(15:0/15:0) [Mitochondrial Outer Membrane] => PA(15:0/15:0) [Inner Membrane]; transporter: Ups1/Mdm35p heterodimer (UPS1, MDM35)
5. Transport: PA(15:0/15:0) [Endoplasmic Reticulum] => PA(15:0/15:0) [Mitochondrial Outer Membrane]; transporter: ERMES COMPLEX (MMM1, MDM12, MDM10, MDM34)
6. Cytidine triphosphate + Hydrogen Ion + PA(15:0/15:0) => CDP-DG(15:0/15:0) + Pyrophosphate; catalysed by Phosphatidate cytidylyltransferase (CDS1, TAM41); EC 2.7.7.41
7. CDP-DG(15:0/15:0) + Glycerol 3-phosphate => Cytidine monophosphate + PGP(15:0/15:0) + Hydrogen Ion; catalysed by CDP-diacylglycerol--glycerol-3-phosphate 3-phosphatidyltransferase (PGS1); EC 2.7.8.5
8. Water + PGP(15:0/15:0) => PG(15:0/15:0) + Phosphate; catalysed by Phosphatidylglycerophosphatase GEP4, mitochondrial (GEP4); EC 3.1.3.27
9. CDP-DG(15:0/25:1(9Z)) + PG(15:0/15:0) => Cytidine monophosphate + Hydrogen Ion + CL(15:0/15:0/15:0/25:1(9Z)); catalysed by Cardiolipin synthase (CMP-forming) (CRD1); EC 2.7.8.41
10. CL(15:0/15:0/15:0/25:1(9Z)) => CL(15:0/15:0/15:0/25:1(9Z)) (the change is not specified)
11. CL(15:0/15:0/15:0/25:1(9Z)) => 1-MLCL(0:0/15:0/15:0/15:0); catalysed by lipase Cldp1 (CENPK1137D_3078)
12. 1-MLCL(0:0/15:0/15:0/15:0) => 2-MLCL(15:0/15:0/15:0/0:0)
13. 2-MLCL(15:0/15:0/15:0/0:0) => 2-MLCL(15:0/15:0/15:0/0:0) (the change is not specified)
14. 2-MLCL(15:0/15:0/15:0/0:0) => CL(15:0/15:0/15:0/25:1(9Z)); catalysed by transacylase Taz1p (CENPK1137D_1833)

Proteins:
Glycerol-3-phosphate O-acyltransferase 2 (GPT2, P36148); Glycerol-3-phosphate O-acyltransferase 1 (SCT1, P32784); acyl-CoA:lyso-phospholipid acyltransferase (ALE1, Q08548); Probable 1-acyl-sn-glycerol-3-phosphate acyltransferase (SLC1, P33333); Lipase 4 (TGL4, P36165); Lysophosphatidic acid:oleoyl-CoA acyltransferase 1 (LOA1, Q06508); Lipase 5 (TGL5, Q12043); CDP-diacylglycerol--glycerol-3-phosphate 3-phosphatidyltransferase (PGS1, P25578); Phosphatidate cytidylyltransferase, mitochondrial (TAM41, P53230); Phosphatidylglycerophosphatase GEP4, mitochondrial (GEP4, P38812); Protein UPS1, mitochondrial (UPS1, Q05776); Mitochondrial distribution and morphology protein 34 (MDM34, P53083); Phosphatidate cytidylyltransferase (CDS1, P38221); Mitochondrial distribution and morphology protein 35 (MDM35, O60200); Maintenance of mitochondrial morphology protein 1 (MMM1, P41800); Mitochondrial distribution and morphology protein 10 (MDM10, P18409); Mitochondrial distribution and morphology protein 12 (MDM12, Q92328); Cardiolipin synthase (CMP-forming) (CRD1, Q07560); lipase Cldp1 (CENPK1137D_3078, N1P9W4); transacylase Taz1p (CENPK1137D_1833, N1NWI7)

Metabolites:
(2E)-Hexadecenoyl-CoA; 1-MLCL(0:0/15:0/15:0/15:0); 1-palmitoylglycerol 3-phosphate; 2-MLCL(15:0/15:0/15:0/0:0); CDP-DG(15:0/15:0); CDP-DG(15:0/25:1(9Z)); CL(15:0/15:0/15:0/25:1(9Z)); Coenzyme A; Cytidine monophosphate; Cytidine triphosphate; Glycerol 3-phosphate; Glycerone phosphate; Hydrogen Ion; NADP; NADPH; PA(15:0/15:0); PG(15:0/15:0); PGP(15:0/15:0); Palmityl-CoA; Phosphate; Pyrophosphate; Water

Description:
The biosynthesis of cardiolipin (CL) begins in the endoplasmic reticulum. Glycerone phosphate interacts with an NADPH resulting in the release of NADP and glycerol 3-phosphate. Glycerol 3-phosphate reacts with glycerol-3-phosphate O-acyltransferase resulting in the release of 1-acyl-sn-glycerol 3-phosphate (lysophosphatidic acid or LysoPA). The resulting compound reacts with an acyl-CoA via lysophosphatidate acyltransferase, resulting in the release of a phosphatidic acid (PA or 1,2-diacyl-sn-glycerol 3-phosphate). Phosphatidic acid is transported to the mitochondrial outer membrane. Once in, it gets transported into the mitochondrial inner membrane. The phosphatidic acid reacts with cytidine triphosphate through a phosphatidate cytidyltransferase resulting in the release of a CDP-diacylglycerol (CDP-DG). The resulting compound reacts with a glycerol 3-phosphate through a CDP-diacylglycerol-glycerol-3-phosphate 3-phosphatidyltransferase resulting in the release of cytidine monophosphate and phosphatidylglycerophosphate (PGP). PGP reacts with phosphatidylglycerophosphatase GEP4 resulting in the release of phosphatidylglycerol (PG). PG reacts with a CDP-DG through a cardiolipin synthase resulting in the release of CL and cytidine monophosphate. Cardiolipin remodelling begins with the removal of an acyl chain to form 1-monolysocardiolipin (1-MLCL) via the lipase Cld1p. This is followed by the enzyme Taz1p transferring an acyl chain from a phospholipid (e.g. phosphatidylcholine) to reform cardiolipin.